Pathway: Metabolic pathways - Paraburkholderia bryophila (part 5 of 10)
KEGG pathway pbry01100
Organism: Paraburkholderia bryophila (Prokaryotes > Bacteria > Betaproteobacteria > Paraburkholderia)
Projected from a reference pathway through KEGG orthologs, so not all of it need apply to this organism.

Cobalamin biosynthesis, anaerobic, uroporphyrinogen III => sirohydrochlorin => cobyrinate a,c-diamide (module M00924, partly present)
(11) Cobalt-precorrin 7 <=> Cobalt-precorrin 8. Cobalt-precorrin 7 + S-Adenosyl-L-methionine <=> Cobalt-precorrin 8 + S-Adenosyl-L-homocysteine (R07775, EC 2.1.1.289). Catalysed by precorrin-6B C5,15-methyltransferase / cobalt-precorrin-6B C5,C15-methyltransferase: cbiE.
(12) Cobalt-precorrin 8 <=> Cobyrinate (R05814, EC 5.4.99.60). Catalysed by precorrin-8X/cobalt-precorrin-8 methylmutase: NDK50_28315.
(13) Cobyrinate <=> Cob(II)yrinate a,c diamide. Cobyrinate + 2 L-Glutamine + 2 ATP + 2 H2O <=> Cob(II)yrinate a,c diamide + 2 L-Glutamate + 2 ADP + 2 Orthophosphate (R05815, EC 6.3.5.11). Catalysed by cobyrinic acid a,c-diamide synthase: NDK50_29630.

KDO2-lipid A biosynthesis, Raetz pathway, LpxL-LpxM type (module M00060, partly present)
(1) UDP-N-acetyl-alpha-D-glucosamine <=> UDP-3-O-(3-hydroxytetradecanoyl)-N-acetylglucosamine. (3R)-3-Hydroxytetradecanoyl-[acyl-carrier protein] + UDP-N-acetyl-alpha-D-glucosamine <=> Acyl-carrier protein + UDP-3-O-(3-hydroxytetradecanoyl)-N-acetylglucosamine (R04567, EC 2.3.1.129). Catalysed by UDP-N-acetylglucosamine acyltransferase: lpxA (NDK50_11995).
(2) UDP-3-O-(3-hydroxytetradecanoyl)-N-acetylglucosamine <=> UDP-3-O-(3-hydroxytetradecanoyl)-D-glucosamine. UDP-3-O-(3-hydroxytetradecanoyl)-N-acetylglucosamine + H2O <=> UDP-3-O-(3-hydroxytetradecanoyl)-D-glucosamine + Acetate (R04587, EC 3.5.1.108). Catalysed by UDP-3-O-[3-hydroxymyristoyl] N-acetylglucosamine deacetylase: lpxC (NDK50_18515), NDK50_29510.
(3) UDP-3-O-(3-hydroxytetradecanoyl)-D-glucosamine <=> UDP-2,3-bis(3-hydroxytetradecanoyl)glucosamine. UDP-3-O-(3-hydroxytetradecanoyl)-D-glucosamine + (3R)-3-Hydroxytetradecanoyl-[acyl-carrier protein] <=> UDP-2,3-bis(3-hydroxytetradecanoyl)glucosamine + Acyl-carrier protein (R04550, EC 2.3.1.191). Catalysed by UDP-3-O-[3-hydroxymyristoyl] glucosamine N-acyltransferase: lpxD (NDK50_12005).
(4) UDP-2,3-bis(3-hydroxytetradecanoyl)glucosamine <=> Lipid X. UDP-2,3-bis(3-hydroxytetradecanoyl)glucosamine + H2O <=> UMP + Lipid X (R04549, EC 3.6.1.54). Catalysed by UDP-2,3-diacylglucosamine hydrolase: NDK50_12985.
(5) UDP-2,3-bis(3-hydroxytetradecanoyl)glucosamine + Lipid X <=> Lipid A disaccharide. UDP-2,3-bis(3-hydroxytetradecanoyl)glucosamine + Lipid X <=> UDP + Lipid A disaccharide (R04606, EC 2.4.1.182). Catalysed by lipid-A-disaccharide synthase: lpxB (NDK50_11990).
(6) Lipid A disaccharide <=> 2,3,2'3'-Tetrakis(3-hydroxytetradecanoyl)-D-glucosaminyl-1,6-beta-D-glucosamine 1,4'-bisphosphate. ATP + Lipid A disaccharide <=> ADP + 2,3,2'3'-Tetrakis(3-hydroxytetradecanoyl)-D-glucosaminyl-1,6-beta-D-glucosamine 1,4'-bisphosphate (R04657, EC 2.7.1.130). Catalysed by tetraacyldisaccharide 4'-kinase: lpxK (NDK50_17070).
(7) 2,3,2'3'-Tetrakis(3-hydroxytetradecanoyl)-D-glucosaminyl-1,6-beta-D-glucosamine 1,4'-bisphosphate <=> 3-Deoxy-D-manno-octulosonyl-lipid IV(A). 2,3,2'3'-Tetrakis(3-hydroxytetradecanoyl)-D-glucosaminyl-1,6-beta-D-glucosamine 1,4'-bisphosphate + CMP-3-deoxy-D-manno-octulosonate <=> 3-Deoxy-D-manno-octulosonyl-lipid IV(A) + CMP (R04658, EC 2.4.99.12). Catalysed by 3-deoxy-D-manno-octulosonic-acid transferase: waaA (NDK50_03645).
(8) 3-Deoxy-D-manno-octulosonyl-lipid IV(A) <=> KDO2-lipid IVA. 3-Deoxy-D-manno-octulosonyl-lipid IV(A) + CMP-3-deoxy-D-manno-octulosonate <=> KDO2-lipid IVA + CMP (R05074, EC 2.4.99.13). Catalysed by 3-deoxy-D-manno-octulosonic-acid transferase: waaA.
(9) KDO2-lipid IVA <=> Lauroyl-KDO2-lipid IV(A). Dodecanoyl-[acyl-carrier protein] + KDO2-lipid IVA <=> Lauroyl-KDO2-lipid IV(A) + Acyl-carrier protein (R05146, EC 2.3.1.241). Catalysed by Kdo2-lipid IVA lauroyltransferase/acyltransferase: NDK50_00565, NDK50_11425.
(10) Lauroyl-KDO2-lipid IV(A) <=> KDO2-lipid A. Reaction R05075. No gene is listed for this step.

Dicarboxylate-hydroxybutyrate cycle (module M00374, partly present)
(1) Acetyl-CoA <=> Pyruvate. Reaction R01196. No gene is listed for this step.
(2) Pyruvate <=> Phosphoenolpyruvate. ATP + Pyruvate + H2O <=> AMP + Phosphoenolpyruvate + Orthophosphate (R00199, EC 2.7.9.2). Catalysed by pyruvate, water dikinase: ppsA (NDK50_11970).
(3) Phosphoenolpyruvate <=> Oxaloacetate. Orthophosphate + Oxaloacetate <=> H2O + Phosphoenolpyruvate + CO2 (R00345, EC 4.1.1.31). Catalysed by phosphoenolpyruvate carboxylase: ppc (NDK50_04390).
(4) Oxaloacetate <=> (S)-Malate. Reaction R00342 (NDK50_35545), as in step 10 of module M00009.
(5) (S)-Malate <=> Fumarate. Reaction R01082 (NDK50_05695, NDK50_14225, NDK50_14220, fumC), as in step 9 of module M00009.
(6) Fumarate <=> Succinate. Reaction R02164 (sdhA, NDK50_35520, sdhC, sdhD), as in step 8 of module M00009.
(7) Succinate <=> Succinyl-CoA. Reaction R00405 (sucD, sucC), as in step 7 of module M00009.
(8) Succinyl-CoA <=> Succinate semialdehyde. Reaction R09280. No gene is listed for this step.
(9) Succinate semialdehyde <=> 4-Hydroxybutanoic acid. Reaction R09281. No gene is listed for this step.
(10) 4-Hydroxybutanoic acid <=> 4-Hydroxybutyryl-CoA. Reaction R09279. No gene is listed for this step.
(11) 4-Hydroxybutyryl-CoA <=> Crotonoyl-CoA. Reaction R10782. No gene is listed for this step.
(12) Crotonoyl-CoA <=> (S)-3-Hydroxybutanoyl-CoA. Reaction R03026 (NDK50_18655, NDK50_12895), as in step 26 of module M00087.
(13) (S)-3-Hydroxybutanoyl-CoA <=> Acetoacetyl-CoA. Reaction R01975 (NDK50_02290, NDK50_09085, NDK50_14200), as in step 27 of module M00087.
(14) Acetoacetyl-CoA <=> Acetyl-CoA. Reaction R00238 (NDK50_01205, NDK50_07320, NDK50_08760, NDK50_08795, NDK50_09090, NDK50_32910, NDK50_32940, NDK50_02295), as in step 28 of module M00087.

Methionine biosynthesis, aspartate => homoserine => methionine (module M00017, partly present)
(1) L-Aspartate <=> 4-Phospho-L-aspartate. Reaction R00480 (NDK50_12945), as in step 1 of module M00016.
(2) 4-Phospho-L-aspartate <=> L-Aspartate 4-semialdehyde. Reaction R02291 (asd), as in step 2 of module M00016.
(3) L-Aspartate 4-semialdehyde <=> L-Homoserine. Reaction R01773 (NDK50_08565), as in step 3 of module M00018. Alternatively: Reaction R01775 (NDK50_08565), as in step 3 of module M00018.
(4) L-Homoserine <=> O-Succinyl-L-homoserine. Succinyl-CoA + L-Homoserine <=> CoA + O-Succinyl-L-homoserine (R01777, EC 2.3.1.46). Catalysed by homoserine O-acetyltransferase/O-succinyltransferase: NDK50_00470.
(5) O-Succinyl-L-homoserine <=> L-Cystathionine. Reaction R03260. No gene is listed for this step.
(6) From the product of step 3: L-Homoserine <=> O-Phospho-L-homoserine. Reaction R01771 (NDK50_35210), as in step 4 of module M00018.
(7) O-Phospho-L-homoserine <=> L-Cystathionine. Reaction R13363. No gene is listed for this step.
(8) L-Cystathionine <=> L-Homocysteine. L-Cystathionine + H2O <=> L-Homocysteine + Ammonia + Pyruvate (R01286, EC 4.4.1.13). Catalysed by cysteine-S-conjugate beta-lyase: NDK50_08805, metC (NDK50_10620), metC (NDK50_31520).
(9) L-Homocysteine <=> L-Methionine. 5-Methyltetrahydrofolate + L-Homocysteine <=> Tetrahydrofolate + L-Methionine (R00946, EC 2.1.1.13). Catalysed by 5-methyltetrahydrofolate--homocysteine methyltransferase: metH (NDK50_01270), NDK50_01285. Alternatively: 5-Methyltetrahydropteroyltri-L-glutamate + L-Homocysteine <=> Tetrahydropteroyltri-L-glutamate + L-Methionine (R04405, EC 2.1.1.14). Catalysed by 5-methyltetrahydropteroyltriglutamate--homocysteine methyltransferase: NDK50_10395.

Photorespiration (module M00532, partly present)
(1) D-Ribulose 1,5-bisphosphate <=> 2-Phosphoglycolate + 3-Phospho-D-glycerate. Reaction R03140. No gene is listed for this step.
(2) 2-Phosphoglycolate <=> Glycolate. 2-Phosphoglycolate + H2O <=> Glycolate + Orthophosphate (R01334, EC 3.1.3.18). Catalysed by phosphoglycolate phosphatase: NDK50_15665, NDK50_18705.
(3) Glycolate + Oxygen <=> Glyoxylate + Hydrogen peroxide (R00475, EC 1.1.3.15). Catalysed by glycolate dehydrogenase FAD-linked subunit: NDK50_02635; glycolate dehydrogenase FAD-binding subunit: glcE (NDK50_02630); glycolate dehydrogenase iron-sulfur subunit: glcF (NDK50_02625).
(4) Hydrogen peroxide => Oxygen. 2 Hydrogen peroxide <=> Oxygen + 2 H2O (R00009, EC 1.11.1.6). Catalysed by catalase: NDK50_02595, katE (NDK50_28035), NDK50_29685, NDK50_31380.
(5) From the product of step 3: Glyoxylate + L-Glutamate <=> 2-Oxoglutarate + Glycine. Glycine + 2-Oxoglutarate <=> Glyoxylate + L-Glutamate (R00372, EC 2.6.1.44, 2.6.1.-). Catalysed by alanine-glyoxylate transaminase / serine-glyoxylate transaminase / serine-pyruvate transaminase: NDK50_36105; 2-aminoadipate transaminase: NDK50_04715, NDK50_31485, NDK50_34480.
  Alternative to step 5: Glyoxylate <=> Glycine. L-Alanine + Glyoxylate <=> Pyruvate + Glycine (R00369, EC 2.6.1.44, 2.6.1.-). Catalysed by alanine-glyoxylate transaminase / serine-glyoxylate transaminase / serine-pyruvate transaminase: NDK50_36105; 2-aminoadipate transaminase: NDK50_04715, NDK50_31485, NDK50_34480.
(6) Glycine <=> L-Serine. Reaction R00945 (NDK50_02900, NDK50_29215), as in step 4 of module M00975.
(7) L-Serine + Glyoxylate <=> Hydroxypyruvate + Glycine (R00588, EC 2.6.1.45). Catalysed by alanine-glyoxylate transaminase / serine-glyoxylate transaminase / serine-pyruvate transaminase: NDK50_36105.
(8) Hydroxypyruvate <=> D-Glycerate. D-Glycerate + NAD+ <=> Hydroxypyruvate + NADH + H+ (R01388, EC 1.1.1.29, 1.1.1.81). Catalysed by glycerate dehydrogenase: NDK50_33855; glyoxylate/hydroxypyruvate/2-ketogluconate reductase: NDK50_11320, NDK50_15710; glyoxylate/hydroxypyruvate reductase: NDK50_01125, NDK50_33670. Alternatively: D-Glycerate + NADP+ <=> Hydroxypyruvate + NADPH + H+ (R01392, EC 1.1.1.79, 1.1.1.81). Catalysed by glyoxylate/hydroxypyruvate/2-ketogluconate reductase: NDK50_11320, NDK50_15710; glyoxylate/hydroxypyruvate reductase: NDK50_01125, NDK50_33670.
(9) D-Glycerate <=> 3-Phospho-D-glycerate. Reaction R01514. No gene is listed for this step.
(10) From the product of step 7: Glycine <=> Ammonia. Reaction R01221 (gcvP, lpdA, gcvT, gcvH), as in step 4 of module M00621.

Riboflavin biosynthesis, plants and bacteria, GTP => riboflavin/FMN/FAD (module M00125, partly present)
(1) GTP <=> 2,5-Diamino-6-(5-phospho-D-ribosylamino)pyrimidin-4(3H)-one. GTP + 4 H2O <=> Formate + 2,5-Diamino-6-(5-phospho-D-ribosylamino)pyrimidin-4(3H)-one + 2 Orthophosphate (R00425, EC 3.5.4.25). Catalysed by GTP cyclohydrolase II: ribA (NDK50_29735); 3,4-dihydroxy 2-butanone 4-phosphate synthase / GTP cyclohydrolase II: ribBA (NDK50_16590), ribBA (NDK50_33045).
(2) 2,5-Diamino-6-(5-phospho-D-ribosylamino)pyrimidin-4(3H)-one <=> 5-Amino-6-(5'-phosphoribosylamino)uracil. 2,5-Diamino-6-(5-phospho-D-ribosylamino)pyrimidin-4(3H)-one + H2O <=> 5-Amino-6-(5'-phosphoribosylamino)uracil + Ammonia (R03459, EC 3.5.4.26). Catalysed by diaminohydroxyphosphoribosylaminopyrimidine deaminase / 5-amino-6-(5-phosphoribosylamino)uracil reductase: ribD (NDK50_16560).
(3) 5-Amino-6-(5'-phosphoribosylamino)uracil <=> 5-Amino-6-(5'-phospho-D-ribitylamino)uracil. 5-Amino-6-(5'-phospho-D-ribitylamino)uracil + NADP+ <=> 5-Amino-6-(5'-phosphoribosylamino)uracil + NADPH + H+ (R03458, EC 1.1.1.193). Catalysed by diaminohydroxyphosphoribosylaminopyrimidine deaminase / 5-amino-6-(5-phosphoribosylamino)uracil reductase: ribD.
(4) 5-Amino-6-(5'-phospho-D-ribitylamino)uracil <=> 5-Amino-6-(1-D-ribitylamino)uracil. Reaction R07280. No gene is listed for this step.
(5) New starting compound: D-Ribulose 5-phosphate <=> L-3,4-Dihydroxybutan-2-one 4-phosphate. D-Ribulose 5-phosphate <=> L-3,4-Dihydroxybutan-2-one 4-phosphate + Formate (R07281, EC 4.1.99.12). Catalysed by 3,4-dihydroxy 2-butanone 4-phosphate synthase: ribB (NDK50_17760); 3,4-dihydroxy 2-butanone 4-phosphate synthase / GTP cyclohydrolase II: ribBA.
(6) 5-Amino-6-(1-D-ribitylamino)uracil + L-3,4-Dihydroxybutan-2-one 4-phosphate <=> 6,7-Dimethyl-8-(D-ribityl)lumazine. 5-Amino-6-(1-D-ribitylamino)uracil + L-3,4-Dihydroxybutan-2-one 4-phosphate <=> 6,7-Dimethyl-8-(D-ribityl)lumazine + 2 H2O + Orthophosphate (R04457, EC 2.5.1.78). Catalysed by 6,7-dimethyl-8-ribityllumazine synthase: ribH (NDK50_16595).
(7) 6,7-Dimethyl-8-(D-ribityl)lumazine <=> Riboflavin. 2 6,7-Dimethyl-8-(D-ribityl)lumazine <=> Riboflavin + 5-Amino-6-(1-D-ribitylamino)uracil (R00066, EC 2.5.1.9). Catalysed by riboflavin synthase: NDK50_16565.
(8) Riboflavin <=> FMN. ATP + Riboflavin <=> ADP + FMN (R00549, EC 2.7.1.26). Catalysed by riboflavin kinase / FMN adenylyltransferase: NDK50_16880.
(9) FMN <=> FAD. ATP + FMN <=> Diphosphate + FAD (R00161, EC 2.7.7.2). Catalysed by riboflavin kinase / FMN adenylyltransferase: NDK50_16880.

C5 isoprenoid biosynthesis, non-mevalonate pathway (module M00096, partly present)
(1) D-Glyceraldehyde 3-phosphate + Pyruvate <=> 1-Deoxy-D-xylulose 5-phosphate. Pyruvate + D-Glyceraldehyde 3-phosphate <=> 1-Deoxy-D-xylulose 5-phosphate + CO2 (R05636, EC 2.2.1.7). Catalysed by 1-deoxy-D-xylulose-5-phosphate synthase: dxs (NDK50_35140).
(2) 1-Deoxy-D-xylulose 5-phosphate <=> 2-C-Methyl-D-erythritol 4-phosphate. 2-C-Methyl-D-erythritol 4-phosphate + NADP+ <=> 1-Deoxy-D-xylulose 5-phosphate + NADPH + H+ (R05688, EC 1.1.1.267). Catalysed by 1-deoxy-D-xylulose-5-phosphate reductoisomerase: NDK50_12025.
(3) 2-C-Methyl-D-erythritol 4-phosphate <=> 4-(Cytidine 5'-diphospho)-2-C-methyl-D-erythritol. 2-C-Methyl-D-erythritol 4-phosphate + CTP <=> 4-(Cytidine 5'-diphospho)-2-C-methyl-D-erythritol + Diphosphate (R05633, EC 2.7.7.60). Catalysed by 2-C-methyl-D-erythritol 4-phosphate cytidylyltransferase: ispD (NDK50_08910).
(4) 4-(Cytidine 5'-diphospho)-2-C-methyl-D-erythritol <=> 2-Phospho-4-(cytidine 5'-diphospho)-2-C-methyl-D-erythritol. 4-(Cytidine 5'-diphospho)-2-C-methyl-D-erythritol + ATP <=> 2-Phospho-4-(cytidine 5'-diphospho)-2-C-methyl-D-erythritol + ADP (R05634, EC 2.7.1.148). Catalysed by 4-diphosphocytidyl-2-C-methyl-D-erythritol kinase: ispE (NDK50_01890).
(5) 2-Phospho-4-(cytidine 5'-diphospho)-2-C-methyl-D-erythritol <=> 2-C-Methyl-D-erythritol 2,4-cyclodiphosphate. 2-Phospho-4-(cytidine 5'-diphospho)-2-C-methyl-D-erythritol <=> 2-C-Methyl-D-erythritol 2,4-cyclodiphosphate + CMP (R05637, EC 4.6.1.12). Catalysed by 2-C-methyl-D-erythritol 2,4-cyclodiphosphate synthase: ispF (NDK50_08915).
(6) 2-C-Methyl-D-erythritol 2,4-cyclodiphosphate <=> 1-Hydroxy-2-methyl-2-butenyl 4-diphosphate. 2-C-Methyl-D-erythritol 2,4-cyclodiphosphate + 2 Reduced ferredoxin <=> 1-Hydroxy-2-methyl-2-butenyl 4-diphosphate + H2O + 2 Oxidized ferredoxin (R08689, EC 1.17.7.1). Catalysed by (E)-4-hydroxy-3-methylbut-2-enyl-diphosphate synthase: ispG (NDK50_13135). Alternatively: 1-Hydroxy-2-methyl-2-butenyl 4-diphosphate + H2O + Oxidized flavodoxin <=> 2-C-Methyl-D-erythritol 2,4-cyclodiphosphate + Reduced flavodoxin (R10859, EC 1.17.7.3). Catalysed by (E)-4-hydroxy-3-methylbut-2-enyl-diphosphate synthase: ispG.
(7) 1-Hydroxy-2-methyl-2-butenyl 4-diphosphate <=> Isopentenyl diphosphate. 1-Hydroxy-2-methyl-2-butenyl 4-diphosphate + 2 Reduced ferredoxin + 2 H+ <=> Isopentenyl diphosphate + 2 Oxidized ferredoxin + H2O (R05884, EC 1.17.7.4). Catalysed by 4-hydroxy-3-methylbut-2-en-1-yl diphosphate reductase: ispH (NDK50_16820), ispH (NDK50_21405).
(8) Isopentenyl diphosphate <=> Dimethylallyl diphosphate. Reaction R01123. No gene is listed for this step.

NAD biosynthesis, tryptophan => quinolinate => NAD (module M00912, partly present)
(1) L-Tryptophan <=> L-Formylkynurenine. L-Tryptophan + Oxygen <=> L-Formylkynurenine (R00678, EC 1.13.11.11). Catalysed by tryptophan 2,3-dioxygenase: kynA (NDK50_17235).
(2) L-Formylkynurenine <=> L-Kynurenine. L-Formylkynurenine + H2O <=> Formate + L-Kynurenine (R01959, EC 3.5.1.9). Catalysed by arylformamidase: kynB (NDK50_17225).
(3) L-Kynurenine <=> 3-Hydroxy-L-kynurenine. Reaction R01960. No gene is listed for this step.
(4) 3-Hydroxy-L-kynurenine <=> 3-Hydroxyanthranilate. 3-Hydroxy-L-kynurenine + H2O <=> 3-Hydroxyanthranilate + L-Alanine (R02668, EC 3.7.1.3). Catalysed by kynureninase: kynU (NDK50_06205), kynU (NDK50_17230).
(5) 3-Hydroxyanthranilate <=> 2-Amino-3-carboxymuconate semialdehyde. 3-Hydroxyanthranilate + Oxygen <=> 2-Amino-3-carboxymuconate semialdehyde (R02665, EC 1.13.11.6). Catalysed by 3-hydroxyanthranilate 3,4-dioxygenase: NDK50_06195.
(6) 2-Amino-3-carboxymuconate semialdehyde <=> Quinolinate. Quinolinate + H2O <=> 2-Amino-3-carboxymuconate semialdehyde (R04293). Non-enzymatic.
(7) Quinolinate <=> Nicotinate D-ribonucleotide. Reaction R03348 (nadC), as in step 3 of module M00115.
(8) Nicotinate D-ribonucleotide <=> Deamino-NAD+. Reaction R03005 (NDK50_05095), as in step 4 of module M00115.
(9) Deamino-NAD+ <=> NAD+. Reaction R00189 (nadE), as in step 5 of module M00115. Alternatively: Reaction R00257 (NDK50_04450), as in step 5 of module M00115.

Pimeloyl-ACP biosynthesis, BioC-BioH pathway, malonyl-ACP => pimeloyl-ACP (module M00572, partly present)
(1) Malonyl-[acyl-carrier protein] <=> Malonyl-[acp] methyl ester. S-Adenosyl-L-methionine + Malonyl-[acyl-carrier protein] <=> S-Adenosyl-L-homocysteine + Malonyl-[acp] methyl ester (R09543, EC 2.1.1.197). Catalysed by malonyl-CoA O-methyltransferase: NDK50_01675.
(2) Malonyl-[acp] methyl ester <=> 3-Ketoglutaryl-[acp] methyl ester. Malonyl-[acp] methyl ester + Malonyl-[acyl-carrier protein] <=> 3-Ketoglutaryl-[acp] methyl ester + CO2 + Acyl-carrier protein (R10115, EC 2.3.1.179, 2.3.1.41). Catalysed by 3-oxoacyl-[acyl-carrier-protein] synthase I: NDK50_16310, NDK50_16330; 3-oxoacyl-[acyl-carrier-protein] synthase II: fabF, NDK50_16315.
(3) 3-Ketoglutaryl-[acp] methyl ester <=> 3-Hydroxyglutaryl-[acp] methyl ester. 3-Ketoglutaryl-[acp] methyl ester + NADPH + H+ <=> 3-Hydroxyglutaryl-[acp] methyl ester + NADP+ (R10116, EC 1.1.1.100). Catalysed by 3-oxoacyl-[acyl-carrier protein] reductase: NDK50_04415, NDK50_05120, NDK50_05940, NDK50_07330, NDK50_10830, fabG, NDK50_16320, NDK50_24665, NDK50_31265, NDK50_32920, NDK50_36185.
(4) 3-Hydroxyglutaryl-[acp] methyl ester <=> Enoylglutaryl-[acp] methyl ester. 3-Hydroxyglutaryl-[acp] methyl ester <=> Enoylglutaryl-[acp] methyl ester + H2O (R10117, EC 4.2.1.59). Catalysed by 3-hydroxyacyl-[acyl-carrier-protein] dehydratase: fabZ.
(5) Enoylglutaryl-[acp] methyl ester <=> Glutaryl-[acp] methyl ester. Reaction R10118. No gene is listed for this step.
(6) Glutaryl-[acp] methyl ester <=> 3-Ketopimeloyl-[acp] methyl ester. Glutaryl-[acp] methyl ester + Malonyl-[acyl-carrier protein] <=> 3-Ketopimeloyl-[acp] methyl ester + CO2 + Acyl-carrier protein (R10119, EC 2.3.1.179, 2.3.1.41). Catalysed by 3-oxoacyl-[acyl-carrier-protein] synthase I: NDK50_16310, NDK50_16330; 3-oxoacyl-[acyl-carrier-protein] synthase II: fabF, NDK50_16315.
(7) 3-Ketopimeloyl-[acp] methyl ester <=> 3-Hydroxypimeloyl-[acp] methyl ester. 3-Ketopimeloyl-[acp] methyl ester + NADPH + H+ <=> 3-Hydroxypimeloyl-[acp] methyl ester + NADP+ (R10120, EC 1.1.1.100). Catalysed by 3-oxoacyl-[acyl-carrier protein] reductase: NDK50_04415, NDK50_05120, NDK50_05940, NDK50_07330, NDK50_10830, fabG, NDK50_16320, NDK50_24665, NDK50_31265, NDK50_32920, NDK50_36185.
(8) 3-Hydroxypimeloyl-[acp] methyl ester <=> Enoylpimeloyl-[acp] methyl ester. 3-Hydroxypimeloyl-[acp] methyl ester <=> Enoylpimeloyl-[acp] methyl ester + H2O (R10121, EC 4.2.1.59). Catalysed by 3-hydroxyacyl-[acyl-carrier-protein] dehydratase: fabZ.
(9) Enoylpimeloyl-[acp] methyl ester <=> Pimeloyl-[acyl-carrier protein] methyl ester. Reaction R10122. No gene is listed for this step.
(10) Pimeloyl-[acyl-carrier protein] methyl ester <=> Pimeloyl-[acyl-carrier protein]. Reaction R09725. No gene is listed for this step.

Phenylacetate degradation, phenylaxetate => acetyl-CoA/succinyl-CoA (module M00878, partly present)
(1) Phenylacetic acid <=> Phenylacetyl-CoA. ATP + Phenylacetic acid + CoA <=> AMP + Diphosphate + Phenylacetyl-CoA (R02539, EC 6.2.1.30). Catalysed by phenylacetate-CoA ligase: paaF (NDK50_18680).
(2) Phenylacetyl-CoA <=> 2-(1,2-Epoxy-1,2-dihydrophenyl)acetyl-CoA. Phenylacetyl-CoA + Oxygen + NADPH + H+ <=> 2-(1,2-Epoxy-1,2-dihydrophenyl)acetyl-CoA + H2O + NADP+ (R09838, EC 1.14.13.149). Catalysed by ring-1,2-phenylacetyl-CoA epoxidase subunit PaaA: paaA (NDK50_19610); ring-1,2-phenylacetyl-CoA epoxidase subunit PaaB: paaB (NDK50_19615); ring-1,2-phenylacetyl-CoA epoxidase subunit PaaC: paaC (NDK50_19620); ring-1,2-phenylacetyl-CoA epoxidase subunit PaaD: paaJ (NDK50_19625); ring-1,2-phenylacetyl-CoA epoxidase subunit PaaE: paaK (NDK50_19630).
(3) 2-(1,2-Epoxy-1,2-dihydrophenyl)acetyl-CoA <=> 2-Oxepin-2(3H)-ylideneacetyl-CoA (R09837, EC 5.3.3.18). Catalysed by 2-(1,2-epoxy-1,2-dihydrophenyl)acetyl-CoA isomerase: paaG (NDK50_18670), NDK50_33040.
(4) 2-Oxepin-2(3H)-ylideneacetyl-CoA <=> 3-Oxo-5,6-dehydrosuberyl-CoA semialdehyde. Reaction R09836. No gene is listed for this step.
(5) 3-Oxo-5,6-dehydrosuberyl-CoA semialdehyde <=> 3-Oxo-5,6-dehydrosuberyl-CoA. Reaction R09820. No gene is listed for this step.
(6) 3-Oxo-5,6-dehydrosuberyl-CoA <=> 5-Carboxy-2-pentenoyl-CoA. 3-Oxo-5,6-dehydrosuberyl-CoA + CoA <=> 5-Carboxy-2-pentenoyl-CoA + Acetyl-CoA (R09839, EC 2.3.1.223). Catalysed by 2-(1,2-epoxy-1,2-dihydrophenyl)acetyl-CoA isomerase: paaG, NDK50_33040.
(7) 5-Carboxy-2-pentenoyl-CoA <=> (3S)-3-Hydroxyadipyl-CoA. 5-Carboxy-2-pentenoyl-CoA + H2O <=> (3S)-3-Hydroxyadipyl-CoA (R06942, EC 4.2.1.17). Catalysed by enoyl-CoA hydratase: NDK50_18655.
(8) (3S)-3-Hydroxyadipyl-CoA <=> 3-Oxoadipyl-CoA. (3S)-3-Hydroxyadipyl-CoA + NAD+ <=> 3-Oxoadipyl-CoA + NADH + H+ (R06941, EC 1.1.1.157). Catalysed by 3-hydroxybutyryl-CoA dehydrogenase: NDK50_05470, NDK50_35805.
(9) 3-Oxoadipyl-CoA <=> Succinyl-CoA. Succinyl-CoA + Acetyl-CoA <=> CoA + 3-Oxoadipyl-CoA (R00829, EC 2.3.1.16). Catalysed by acetyl-CoA acyltransferase: NDK50_09090, NDK50_32910, NDK50_32940, NDK50_02295.

De novo pyrimidine biosynthesis, glutamine (+ PRPP) => UMP (module M00051, partly present)
(1) L-Glutamine <=> Carbamoyl phosphate. 2 ATP + L-Glutamine + HCO3- + H2O <=> 2 ADP + Orthophosphate + L-Glutamate + Carbamoyl phosphate (R00575, EC 6.3.5.5). Catalysed by carbamoyl-phosphate synthase large subunit: carB (NDK50_15360); carbamoyl-phosphate synthase small subunit: carA (NDK50_15365).
(2) Carbamoyl phosphate <=> N-Carbamoyl-L-aspartate. Carbamoyl phosphate + L-Aspartate <=> Orthophosphate + N-Carbamoyl-L-aspartate (R01397, EC 2.1.3.2). Catalysed by aspartate carbamoyltransferase catalytic subunit: NDK50_03430, NDK50_32185.
(3) N-Carbamoyl-L-aspartate <=> (S)-Dihydroorotate. (S)-Dihydroorotate + H2O <=> N-Carbamoyl-L-aspartate (R01993, EC 3.5.2.3). Catalysed by dihydroorotase: NDK50_03435, pyrC (NDK50_17920).
(4) (S)-Dihydroorotate <=> Orotate. (S)-Dihydroorotate + Quinone <=> Orotate + Hydroquinone (R01868, EC 1.3.5.2). Catalysed by dihydroorotate dehydrogenase: NDK50_07660.
(5) Orotate + 5-Phospho-alpha-D-ribose 1-diphosphate <=> Orotidine 5'-phosphate. Orotidine 5'-phosphate + Diphosphate <=> Orotate + 5-Phospho-alpha-D-ribose 1-diphosphate (R01870, EC 2.4.2.10). Catalysed by orotate phosphoribosyltransferase: NDK50_19680.
(6) Orotidine 5'-phosphate <=> UMP. Orotidine 5'-phosphate <=> UMP + CO2 (R00965, EC 4.1.1.23). Catalysed by orotidine-5'-phosphate decarboxylase: pyrF (NDK50_18145).

Tryptophan metabolism, tryptophan => kynurenine => 2-aminomuconate (module M00038, partly present)
(1) L-Tryptophan <=> L-Formylkynurenine. Reaction R00678 (kynA), as in step 1 of module M00912.
(2) L-Formylkynurenine <=> L-Kynurenine. Reaction R01959 (kynB), as in step 2 of module M00912.
(3) L-Kynurenine <=> 3-Hydroxy-L-kynurenine. Reaction R01960. No gene is listed for this step.
(4) 3-Hydroxy-L-kynurenine <=> 3-Hydroxyanthranilate. Reaction R02668 (kynU), as in step 4 of module M00912.
(5) 3-Hydroxyanthranilate <=> 2-Amino-3-carboxymuconate semialdehyde. Reaction R02665 (NDK50_06195), as in step 5 of module M00912.
(6) 2-Amino-3-carboxymuconate semialdehyde <=> 2-Aminomuconate semialdehyde. 2-Amino-3-carboxymuconate semialdehyde <=> 2-Aminomuconate semialdehyde + CO2 (R04323, EC 4.1.1.45). Catalysed by aminocarboxymuconate-semialdehyde decarboxylase: NDK50_06200.
(7) 2-Aminomuconate semialdehyde <=> 2-Aminomuconate. 2-Aminomuconate semialdehyde + NAD+ + H2O <=> 2-Aminomuconate + H+ + NADH (R03889, EC 1.2.1.32). Catalysed by aminomuconate-semialdehyde/2-hydroxymuconate-6-semialdehyde dehydrogenase: NDK50_06165.

Thiamine biosynthesis, prokaryotes, AIR (+ DXP/glycine) => TMP/TPP (module M00895, partly present)
(1) Sulfur-carrier protein <=> Adenylyl-[sulfur-carrier protein]. Reaction R07459. No gene is listed for this step.
(2) Adenylyl-[sulfur-carrier protein] <=> Thiocarboxy-[sulfur-carrier protein]. Reaction R07461. No gene is listed for this step.
(3) New starting compound: Glycine <=> Iminoglycine. Glycine + Oxygen <=> Iminoglycine + Hydrogen peroxide (R07463, EC 1.4.3.19). Catalysed by glycine oxidase: NDK50_19120.
(4) 1-Deoxy-D-xylulose 5-phosphate + Iminoglycine + Thiocarboxy-[sulfur-carrier protein] <=> 2-[(2R,5Z)-2-Carboxy-4-methylthiazol-5(2H)-ylidene]ethyl phosphate. 1-Deoxy-D-xylulose 5-phosphate + Iminoglycine + Thiocarboxy-[sulfur-carrier protein] <=> 2-[(2R,5Z)-2-Carboxy-4-methylthiazol-5(2H)-ylidene]ethyl phosphate + Sulfur-carrier protein + 2 H2O (R10247, EC 2.8.1.10). Catalysed by thiazole synthase: NDK50_19110.
(5) 2-[(2R,5Z)-2-Carboxy-4-methylthiazol-5(2H)-ylidene]ethyl phosphate <=> 2-(2-Carboxy-4-methylthiazol-5-yl)ethyl phosphate. Reaction R09977. No gene is listed for this step.
(6) New starting compound: Aminoimidazole ribotide <=> 4-Amino-2-methyl-5-(phosphooxymethyl)pyrimidine. Aminoimidazole ribotide + S-Adenosyl-L-methionine <=> 4-Amino-2-methyl-5-(phosphooxymethyl)pyrimidine + 5'-Deoxyadenosine + L-Methionine + Formate + CO (R03472, EC 4.1.99.17). Catalysed by phosphomethylpyrimidine synthase: thiC (NDK50_13810).
(7) 4-Amino-2-methyl-5-(phosphooxymethyl)pyrimidine <=> 4-Amino-5-hydroxymethyl-2-methylpyrimidine diphosphate. ATP + 4-Amino-2-methyl-5-(phosphooxymethyl)pyrimidine <=> ADP + 4-Amino-5-hydroxymethyl-2-methylpyrimidine diphosphate (R04509, EC 2.7.4.7). Catalysed by hydroxymethylpyrimidine/phosphomethylpyrimidine kinase: NDK50_03400, thiD (NDK50_12165).
(8) 4-Amino-5-hydroxymethyl-2-methylpyrimidine diphosphate + 2-(2-Carboxy-4-methylthiazol-5-yl)ethyl phosphate <=> Thiamin monophosphate. 4-Amino-5-hydroxymethyl-2-methylpyrimidine diphosphate + 2-(2-Carboxy-4-methylthiazol-5-yl)ethyl phosphate <=> Thiamin monophosphate + Diphosphate + CO2 (R10712, EC 2.5.1.3). Catalysed by thiamine-phosphate pyrophosphorylase: thiE (NDK50_19105).
(9) Thiamin monophosphate <=> Thiamin diphosphate. ATP + Thiamin monophosphate <=> ADP + Thiamin diphosphate (R00617, EC 2.7.4.16). Catalysed by thiamine-monophosphate kinase: thiL (NDK50_18125).

Pyridoxal phosphate biosynthesis, erythrose-4P => pyridoxal-P (module M00124, partly present)
(1) D-Erythrose 4-phosphate <=> 4-Phospho-D-erythronate. Reaction R01825. No gene is listed for this step.
(2) 4-Phospho-D-erythronate <=> 2-Oxo-3-hydroxy-4-phosphobutanoate. Reaction R04210. No gene is listed for this step.
(3) 2-Oxo-3-hydroxy-4-phosphobutanoate <=> O-Phospho-4-hydroxy-L-threonine. O-Phospho-4-hydroxy-L-threonine + 2-Oxoglutarate <=> 2-Oxo-3-hydroxy-4-phosphobutanoate + L-Glutamate (R05085, EC 2.6.1.52). Catalysed by phosphoserine aminotransferase: serC.
(4) O-Phospho-4-hydroxy-L-threonine <=> 2-Amino-3-oxo-4-phosphonooxybutyrate. O-Phospho-4-hydroxy-L-threonine + NAD+ <=> 2-Amino-3-oxo-4-phosphonooxybutyrate + NADH + H+ (R05681, EC 1.1.1.262). Catalysed by 4-hydroxythreonine-4-phosphate dehydrogenase: pdxA (NDK50_02370).
(5) 2-Amino-3-oxo-4-phosphonooxybutyrate <=> 3-Amino-2-oxopropyl phosphate. 2-Amino-3-oxo-4-phosphonooxybutyrate <=> 3-Amino-2-oxopropyl phosphate + CO2 (R07406, EC 1.1.1.262). Catalysed by 4-hydroxythreonine-4-phosphate dehydrogenase: pdxA.
(6) 3-Amino-2-oxopropyl phosphate <=> Pyridoxine phosphate. 3-Amino-2-oxopropyl phosphate + 1-Deoxy-D-xylulose 5-phosphate <=> Pyridoxine phosphate + Orthophosphate + 2 H2O (R05838, EC 2.6.99.2). Catalysed by pyridoxine 5-phosphate synthase: pdxJ (NDK50_15545).
(7) Pyridoxine phosphate <=> Pyridoxal phosphate. Pyridoxine phosphate + Oxygen <=> Hydrogen peroxide + Pyridoxal phosphate (R00278, EC 1.4.3.5). Catalysed by pyridoxamine 5'-phosphate oxidase: NDK50_10615, pdxH (NDK50_17195).

Trans-cinnamate degradation, trans-cinnamate => acetyl-CoA (module M00545, partly present)
(1) trans-Cinnamate <=> cis-3-(3-Carboxyethenyl)-3,5-cyclohexadiene-1,2-diol. trans-Cinnamate + Oxygen + NADH + H+ <=> cis-3-(3-Carboxyethenyl)-3,5-cyclohexadiene-1,2-diol + NAD+ (R06783, EC 1.14.12.19). Catalysed by 3-phenylpropionate/trans-cinnamate dioxygenase ferredoxin reductase component: NDK50_21575.
(2) cis-3-(3-Carboxyethenyl)-3,5-cyclohexadiene-1,2-diol <=> trans-2,3-Dihydroxycinnamate. Reaction R06785. No gene is listed for this step.
(3) From the substrate of step 1: trans-Cinnamate <=> trans-3-Hydroxycinnamate. Reaction R06781. No gene is listed for this step.
(4) trans-3-Hydroxycinnamate <=> trans-2,3-Dihydroxycinnamate. trans-3-Hydroxycinnamate + Oxygen + NADH + H+ <=> trans-2,3-Dihydroxycinnamate + H2O + NAD+ (R06787, EC 1.14.13.127). Catalysed by 3-(3-hydroxy-phenyl)propionate hydroxylase: NDK50_23085, NDK50_28200.
(5) trans-2,3-Dihydroxycinnamate <=> 2-Hydroxy-6-ketononatrienedioate. Reaction R06788. No gene is listed for this step.
(6) 2-Hydroxy-6-ketononatrienedioate <=> 2-Hydroxy-2,4-pentadienoate. Reaction R06789. No gene is listed for this step.
(7) 2-Hydroxy-2,4-pentadienoate <=> 4-Hydroxy-2-oxopentanoate. Reaction R02601 (NDK50_06170, NDK50_11225, NDK50_36095, dmpE), as in step 5 of module M00569.
(8) 4-Hydroxy-2-oxopentanoate <=> Acetaldehyde. Reaction R00750 (dmpG), as in step 6 of module M00569.
(9) Acetaldehyde <=> Acetyl-CoA. Reaction R00228 (NDK50_06175, NDK50_32880), as in step 7 of module M00569.
